# Cardiolipin Biosynthesis CL(i-13:0/i-17:0/a-21:0/i-16:0) (SMP0058588, PW059513)

Organism: Homo sapiens
Category: Disease

## Summary
Cardiolipin (CL) is an important component of the inner mitochondrial membrane where it constitutes about 20% of the total lipid composition. It is essential for the optimal function of numerous enzymes that are involved in mitochondrial energy metabolism. (Wikipedia) Cardiolipin biosynthesis occurs mainly in the mitochondria, but there also exists an alternative synthesis route for CDP-diacylglycerol that takes place in the endoplasmic reticulum. This second route may supplement this pathway. All membrane-localized enzymes are coloured dark green in the image. First, dihydroxyacetone phosphate (or glycerone phosphate) from glycolysis is used by the cytosolic enzyme glycerol-3-phosphate dehydrogenase [NAD(+)] to synthesize sn-glycerol 3-phosphate. Second, the mitochondrial outer membrane enzyme glycerol-3-phosphate acyltransferase esterifies an acyl-group to the sn-1 position of sn-glycerol 3-phosphate to form 1-acyl-sn-glycerol 3-phosphate (lysophosphatidic acid or LPA). Third, the enzyme 1-acyl-sn-glycerol-3-phosphate acyltransferase converts LPA into phosphatidic acid (PA or 1,2-diacyl-sn-glycerol 3-phosphate) by esterifying an acyl-group to the sn-2 position of the glycerol backbone. PA is then transferred to the inner mitochondrial membrane to continue cardiolipin synthesis. Fourth, magnesium-dependent phosphatidate cytidylyltransferase catalyzes the conversion of PA into CDP-diacylglycerol. Fifth, CDP-diacylglycerol--glycerol-3-phosphate 3-phosphatidyltransferase synthesizes phosphatidylglycerophosphate (PGP). Sixth, phosphatidylglycerophosphatase and protein-tyrosine phosphatase dephosphorylates PGP to form phosphatidylglycerol (PG). Last, cardiolipin synthase catalyzes the synthesis of cardiolipin by transferring a phosphatidyl group from a second CDP-diacylglycerol to PG. It requires a divalent metal cation cofactor. Newly synthesized cardiolipins undergo remodeling, a process carried out by the enzyme tafazzin. A mutated tafazzin gene disrupts this post-synthetic remodeling and causes Barth syndrome (BTHS), an X-linked human disease (PMID: 16973164). BTHS patients seem to lack acyl specificity and consequently, many potential cardiolipin species can exist (PMID: 16226238).

## Proteins
Phosphatidate cytidylyltransferase 2 (CDS2, O95674); Cardiolipin synthase (CRLS1, Q9UJA2); CDP-diacylglycerol--glycerol-3-phosphate 3-phosphatidyltransferase, mitochondrial (PGS1, Q32NB8); Glycerol-3-phosphate acyltransferase 1, mitochondrial (GPAM, Q9HCL2); Glycerol-3-phosphate dehydrogenase [NAD(+)], cytoplasmic (GPD1, P21695); Phosphatidylglycerophosphatase and protein-tyrosine phosphatase 1 (PTPMT1, Q8WUK0); 1-acyl-sn-glycerol-3-phosphate acyltransferase epsilon (AGPAT5, Q9NUQ2)

## Metabolites
CDP-DG(a-21:0/i-16:0); CDP-DG(i-13:0/i-17:0); CL(i-13:0/i-17:0/a-21:0/i-16:0); Coenzyme A; Cytidine monophosphate; Cytidine triphosphate; Dihydroxyacetone phosphate; Glycerol 3-phosphate; Hydrogen Ion; Isoheptadecanoyl-CoA; Isotridecanoyl-CoA; LPA(i-13:0/0:0); NAD; NADH; PA(i-13:0/i-17:0); PG(i-13:0/i-17:0); PGP(i-13:0/i-17:0); Phosphate; Pyrophosphate; Water

## Steps
1. NADH + Dihydroxyacetone phosphate + Hydrogen Ion => NAD + Glycerol 3-phosphate; catalysed by Glycerol-3-phosphate dehydrogenase [NAD(+)], cytoplasmic (GPD1)
2. Isotridecanoyl-CoA + Glycerol 3-phosphate => Coenzyme A + LPA(i-13:0/0:0); catalysed by Glycerol-3-phosphate acyltransferase 1, mitochondrial (GPAM)
3. LPA(i-13:0/0:0) + Isoheptadecanoyl-CoA => Coenzyme A + PA(i-13:0/i-17:0); catalysed by 1-acyl-sn-glycerol-3-phosphate acyltransferase epsilon (AGPAT5)
4. Cytidine triphosphate + PA(i-13:0/i-17:0) => CDP-DG(i-13:0/i-17:0) + Pyrophosphate; catalysed by Phosphatidate cytidylyltransferase 2 (CDS2); EC 2.7.7.41
5. CDP-DG(i-13:0/i-17:0) + Glycerol 3-phosphate => Cytidine monophosphate + PGP(i-13:0/i-17:0); catalysed by CDP-diacylglycerol--glycerol-3-phosphate 3-phosphatidyltransferase, mitochondrial (PGS1); EC 2.7.8.5
6. Water + PGP(i-13:0/i-17:0) => PG(i-13:0/i-17:0) + Phosphate; catalysed by Phosphatidylglycerophosphatase and protein-tyrosine phosphatase 1 (PTPMT1)
7. PG(i-13:0/i-17:0) + CDP-DG(a-21:0/i-16:0) => Cytidine monophosphate + CL(i-13:0/i-17:0/a-21:0/i-16:0); catalysed by Cardiolipin synthase (CRLS1)

## Linked pathways
Glycolysis via Dihydroxyacetone phosphate

## References
PMID 16678169, PMID 21173190, PMID 22409430, PMID 18238778, PMID 16460752, PMID 24549054, PMID 7772607, PMID 14702039, PMID 17974005